JB_bin_12_pep (JianfengLiu1/Biohydrogen_GEMs_iMeta): Aromatic Compound degradation
Organism: an organism or community that the file does not name
5 reactions.
The model file names no subsystems; reactions are grouped by the subsystem or pathway that their identifiers have in BiGG, VMH, KEGG or MetaCyc, so a group may be only a fragment of its pathway.

- CoA + 4 H+ + O-Succinylbenzoyl-CoA ⇌ Benzoyl-CoA + Succinyl-CoA in the cytosol. Benzoylsuccinyl-CoA thiolase, no gene assigned. MetaNetX MNXR96324.
- Benzoate + 4 H+ + Succinyl-CoA ⇌ Benzoyl-CoA + Succinate in the cytosol. Succinyl:benzoate CoA transferase, no gene assigned. MetaNetX MNXR104614.
- 4-Hydroxybenzoate + Succinyl-CoA ⇌ 4 hydroxybenoyl CoA + Succinate in the cytosol. Succinyl:4-hydroxybenzoate CoA transferase, no gene assigned.
- 4 hydroxybenoyl CoA + Ferredoxin (reduced form 4:2) + 6 H+ → Ferredoxin (oxidized form 4:2) + Benzoyl-CoA + H2O in the cytosol. 4-hydroxybenzoylCoA reducatse, no gene assigned.
- 4-Hydroxybenzaldehyde + H2O + NAD+ → 4-Hydroxybenzoate + 2 H+ + NADH in the cytosol. 4-hydroxybenzaldehyde dehydrogenase (EC 1.2.1.28, 1.2.1.64), no gene assigned. Rhea http://identifiers.org/rhea/20305,http://identifiers.org/rhea/20306,http://identifiers.org/rhea/20307,http://identifiers.org/rhea/20308.